One subsystem of AGORA2 Fusobacterium sp 4 8, a genome-scale metabolic model of Fusobacterium sp 4 8, version 2.01: 120 reactions and 9 genes.

1. 10-methyl-undecanoyl-ACPmalonyl-[acyl-carrier-protein] C-acyltransferase (decarboxylating), EC 2.3.1.41
   10-methyl-undecanoyl-ACP + H+ + Malonyl-[acyl-carrier protein] -> 12-methyl-3-oxo-tridecanoyl-ACP + acyl carrier protein + CO2  (cytosol)
   Genes: 469607.5.peg.427 and 469607.5.peg.430

2. 12-methyl-3-oxo-tridecanoyl-ACPNADP+ oxidoreductase, EC 1.1.1.100
   12-methyl-3-oxo-tridecanoyl-ACP + H+ + NADPH <-> 12-methyl-3-hydroxy-tridecanoyl-ACP + NADP+  (cytosol)
   Genes: 469607.5.peg.1512 or 469607.5.peg.1132 or 469607.5.peg.501

3. 12-methyl-3-hydroxy-tridecanoyl-ACP hydro-lyase, EC 4.2.1.59
   12-methyl-3-hydroxy-tridecanoyl-ACP -> 12-methyl-trans-tridec-2-enoyl-ACP + H2O  (cytosol)
   Genes: 469607.5.peg.1431

4. 12-methyl-tridecanoyl-ACPmalonyl-[acyl-carrier-protein] C-acyltransferase (decarboxylating), EC 2.3.1.41
   12-methyl-tridecanoyl-ACP + H+ + Malonyl-[acyl-carrier protein] -> 14-methyl-3-oxo-pentadecanoyl-ACP + acyl carrier protein + CO2  (cytosol)
   Genes: 469607.5.peg.427 and 469607.5.peg.430

5. 14-methyl-3-oxo-pentadecanoyl-ACPNADP+ oxidoreductase, EC 1.1.1.100
   14-methyl-3-oxo-pentadecanoyl-ACP + H+ + NADPH <-> 14-methyl-3-hydroxy-pentadecanoyl-ACP + NADP+  (cytosol)
   Genes: 469607.5.peg.1512 or 469607.5.peg.1132 or 469607.5.peg.501

6. 14-methyl-3-hydroxy-pentadecanoyl-ACP hydro-lyase, EC 4.2.1.59
   14-methyl-3-hydroxy-pentadecanoyl-ACP -> 14-methyl-trans-pentadec-2-enoyl-ACP + H2O  (cytosol)
   Genes: 469607.5.peg.1431

7. 2-methylpropionyl-ACPmalonyl-[acyl-carrier-protein] C-acyltransferase (decarboxylating), EC 2.3.1.41
   2-methylpropionyl-ACP,isobutyryl-ACP + H+ + Malonyl-[acyl-carrier protein] -> 4-methyl-3-oxo-pentanoyl-ACP + acyl carrier protein + CO2  (cytosol)
   Genes: 469607.5.peg.427 and 469607.5.peg.430

8. 4-methyl-3-oxo-pentanoyl-ACPNADP+ oxidoreductase, EC 1.1.1.100
   4-methyl-3-oxo-pentanoyl-ACP + H+ + NADPH <-> 4-methyl-3-hydroxy-pentanoyl-ACP + NADP+  (cytosol)
   Genes: 469607.5.peg.1512 or 469607.5.peg.1132 or 469607.5.peg.501

9. 4-methyl-3-hydroxy-pentanoyl-ACP hydro-lyase, EC 4.2.1.59
   4-methyl-3-hydroxy-pentanoyl-ACP -> 4-methyl-trans-pent-2-enoyl-ACP + H2O  (cytosol)
   Genes: 469607.5.peg.1431

10. 3-methylbutanoyl-ACPmalonyl-[acyl-carrier-protein] C-acyltransferase (decarboxylating), EC 2.3.1.41
   3-methylbutanoyl-ACP,isovaleryl-ACP + H+ + Malonyl-[acyl-carrier protein] -> 5-methyl-3-oxo-hexanoyl-ACP + acyl carrier protein + CO2  (cytosol)
   Genes: 469607.5.peg.427 and 469607.5.peg.430

11. 5-methyl-3-oxo-hexanoyl-ACPNADP+ oxidoreductase, EC 1.1.1.100
   5-methyl-3-oxo-hexanoyl-ACP + H+ + NADPH <-> 5-methyl-3-hydroxy-hexanoyl-ACP + NADP+  (cytosol)
   Genes: 469607.5.peg.1512 or 469607.5.peg.1132 or 469607.5.peg.501

12. 5-methyl-3-hydroxy-hexanoyl-ACP hydro-lyase, EC 4.2.1.59
   5-methyl-3-hydroxy-hexanoyl-ACP -> 5-methyl-trans-hex-2-enoyl-ACP + H2O  (cytosol)
   Genes: 469607.5.peg.1431

13. 5-methyl-trans-hex-2-enoyl-ACPNAD+ oxidoreductase (A-specific), EC 1.3.1.9
   5-methyl-trans-hex-2-enoyl-ACP + H+ + NADH -> 5-methyl-hexanoyl-ACP + NAD+  (cytosol)

14. 5-methyl-hexanoyl-ACPmalonyl-[acyl-carrier-protein] C-acyltransferase (decarboxylating), EC 2.3.1.41
   5-methyl-hexanoyl-ACP + H+ + Malonyl-[acyl-carrier protein] -> 7-methyl-3-oxo-octanoyl-ACP + acyl carrier protein + CO2  (cytosol)
   Genes: 469607.5.peg.427 and 469607.5.peg.430

15. 7-methyl-3-oxo-octanoyl-ACPNADP+ oxidoreductase, EC 1.1.1.100
   7-methyl-3-oxo-octanoyl-ACP + H+ + NADPH <-> 7-methyl-3-hydroxy-octanoyl-ACP + NADP+  (cytosol)
   Genes: 469607.5.peg.1512 or 469607.5.peg.1132 or 469607.5.peg.501

16. 7-methyl-3-hydroxy-octanoyl-ACP hydro-lyase, EC 4.2.1.59
   7-methyl-3-hydroxy-octanoyl-ACP -> 7-methyl-trans-oct-2-enoyl-ACP + H2O  (cytosol)
   Genes: 469607.5.peg.1431

17. 7mtoct2eACP[c][e]:nad[c]P+ oxidoreductase (A-specific), EC 1.3.1.10
   7-methyl-trans-oct-2-enoyl-ACP + H+ + NADPH -> 7-methyl-octanoyl-ACP + NADP+  (cytosol)

18. 7-methyl-octanoyl-ACPmalonyl-[acyl-carrier-protein] C-acyltransferase (decarboxylating), EC 2.3.1.41
   7-methyl-octanoyl-ACP + H+ + Malonyl-[acyl-carrier protein] -> 9-methyl-3-oxo-decanoyl-ACP + acyl carrier protein + CO2  (cytosol)
   Genes: 469607.5.peg.427 and 469607.5.peg.430

19. 9-methyl-3-oxo-decanoyl-ACPNADP+ oxidoreductase, EC 1.1.1.100
   9-methyl-3-oxo-decanoyl-ACP + H+ + NADPH <-> 9-methyl-3-hydroxy-decanoyl-ACP + NADP+  (cytosol)
   Genes: 469607.5.peg.1512 or 469607.5.peg.1132 or 469607.5.peg.501

20. 9-methyl-3-hydroxy-decanoyl-ACP hydro-lyase, EC 4.2.1.59
   9-methyl-3-hydroxy-decanoyl-ACP -> 9-methyl-trans-dec-2-enoyl-ACP + H2O  (cytosol)
   Genes: 469607.5.peg.1431

21. 9-methyl-trans-dec-2-enoyl-ACPNAD+ oxidoreductase (A-specific), EC 1.3.1.9
   9-methyl-trans-dec-2-enoyl-ACP + H+ + NADH -> 9-methyl-decanoyl-ACP + NAD+  (cytosol)

22. 9-methyl-decanoyl-ACPmalonyl-[acyl-carrier-protein] C-acyltransferase (decarboxylating), EC 2.3.1.41
   9-methyl-decanoyl-ACP + H+ + Malonyl-[acyl-carrier protein] -> 11-methyl-3-oxo-dodecanoyl-ACP + acyl carrier protein + CO2  (cytosol)
   Genes: 469607.5.peg.427 and 469607.5.peg.430

23. 11-methyl-3-oxo-dodecanoyl-ACPNADP+ oxidoreductase, EC 1.1.1.100
   11-methyl-3-oxo-dodecanoyl-ACP + H+ + NADPH <-> 11-methyl-3-hydroxy-dodecanoyl-ACP + NADP+  (cytosol)
   Genes: 469607.5.peg.1512 or 469607.5.peg.1132 or 469607.5.peg.501

24. 11-methyl-3-hydroxy-dodecanoyl-ACP hydro-lyase, EC 4.2.1.59
   11-methyl-3-hydroxy-dodecanoyl-ACP -> 11-methyl-trans-dodec-2-enoyl-ACP + H2O  (cytosol)
   Genes: 469607.5.peg.1431

25. 11mtddec2eACP[c][e]:nad[c]P+ oxidoreductase (A-specific), EC 1.3.1.10
   11-methyl-trans-dodec-2-enoyl-ACP + H+ + NADPH -> 11-methyl-dodecanoyl-ACP + NADP+  (cytosol)

26. 11-methyl-dodecanoyl-ACPmalonyl-[acyl-carrier-protein] C-acyltransferase (decarboxylating), EC 2.3.1.41
   11-methyl-dodecanoyl-ACP + H+ + Malonyl-[acyl-carrier protein] -> 13-methyl-3-oxo-tetra-decanoyl-ACP + acyl carrier protein + CO2  (cytosol)
   Genes: 469607.5.peg.427 and 469607.5.peg.430

27. 13-methyl-3-oxo-tetra-decanoyl-ACPNADP+ oxidoreductase, EC 1.1.1.100
   13-methyl-3-oxo-tetra-decanoyl-ACP + H+ + NADPH <-> 13-methyl-3-hydroxy-tetra-decanoyl-ACP + NADP+  (cytosol)
   Genes: 469607.5.peg.1512 or 469607.5.peg.1132 or 469607.5.peg.501

28. 13-methyl-3-hydroxy-tetra-decanoyl-ACP hydro-lyase, EC 4.2.1.59
   13-methyl-3-hydroxy-tetra-decanoyl-ACP -> 13-methyl-trans-tetra-dec-2-enoyl-ACP + H2O  (cytosol)
   Genes: 469607.5.peg.1431

29. 13-methyl-trans-tetra-dec-2-enoyl-ACPNAD+ oxidoreductase (A-specific), EC 1.3.1.9
   13-methyl-trans-tetra-dec-2-enoyl-ACP + H+ + NADH -> 13-methyl-tetra-decanoyl-ACP + NAD+  (cytosol)

30. 13-methyl-tetra-decanoyl-ACPmalonyl-[acyl-carrier-protein] C-acyltransferase (decarboxylating), EC 2.3.1.41
   13-methyl-tetra-decanoyl-ACP + H+ + Malonyl-[acyl-carrier protein] -> 15-methyl-3-oxo-hexa-decanoyl-ACP + acyl carrier protein + CO2  (cytosol)
   Genes: 469607.5.peg.427 and 469607.5.peg.430

31. 15-methyl-3-oxo-hexa-decanoyl-ACPNADP+ oxidoreductase, EC 1.1.1.100
   15-methyl-3-oxo-hexa-decanoyl-ACP + H+ + NADPH <-> 15-methyl-3-hydroxy-hexa-decanoyl-ACP + NADP+  (cytosol)
   Genes: 469607.5.peg.1512 or 469607.5.peg.1132 or 469607.5.peg.501

32. 15-methyl-3-hydroxy-hexa-decanoyl-ACP hydro-lyase, EC 4.2.1.59
   15-methyl-3-hydroxy-hexa-decanoyl-ACP -> 15-methyl-trans-hexa-dec-2-enoyl-ACP + H2O  (cytosol)
   Genes: 469607.5.peg.1431

33. 15mtpalm2eACP[c][e]:nad[c]P+ oxidoreductase (A-specific), EC 1.3.1.10
   15-methyl-trans-hexa-dec-2-enoyl-ACP + H+ + NADPH -> 15-methyl-hexa-decanoyl-ACP + NADP+  (cytosol)

34. 4-methyl-3-oxo-hexanoyl-ACPmalonyl-[acyl-carrier-protein] C-acyltransferase (decarboxylating), EC 2.3.1.41
   2-methylbutanoyl-ACP,2-methylbutyryl-ACP + H+ + Malonyl-[acyl-carrier protein] -> 4-methyl-3-oxo-hexanoyl-ACP + acyl carrier protein + CO2  (cytosol)
   Genes: 469607.5.peg.427 and 469607.5.peg.430

35. 4-methyl-3-oxo-hexanoyl-ACPNADP+ oxidoreductase, EC 1.1.1.100
   4-methyl-3-oxo-hexanoyl-ACP + H+ + NADPH <-> 4-methyl-3-hydroxy-hexanoyl-ACP + NADP+  (cytosol)
   Genes: 469607.5.peg.1512 or 469607.5.peg.1132 or 469607.5.peg.501

36. 4-methyl-3-hydroxy-hexanoyl-ACP hydro-lyase, EC 4.2.1.59
   4-methyl-3-hydroxy-hexanoyl-ACP -> 4-methyl-trans-hex-2-enoyl-ACP + H2O  (cytosol)
   Genes: 469607.5.peg.1431

37. 4-methyl-trans-hex-2-enoyl-ACPNAD+ oxidoreductase (A-specific), EC 1.3.1.9
   4-methyl-trans-hex-2-enoyl-ACP + H+ + NADH -> 4-methyl-hexanoyl-ACP + NAD+  (cytosol)

38. 4-methyl-hexanoyl-ACPmalonyl-[acyl-carrier-protein] C-acyltransferase (decarboxylating), EC 2.3.1.41
   4-methyl-hexanoyl-ACP + H+ + Malonyl-[acyl-carrier protein] -> 6-methyl-3-oxo-octanoyl-ACP + acyl carrier protein + CO2  (cytosol)
   Genes: 469607.5.peg.427 and 469607.5.peg.430

39. 6-methyl-3-oxo-octanoyl-ACPNADP+ oxidoreductase, EC 1.1.1.100
   6-methyl-3-oxo-octanoyl-ACP + H+ + NADPH <-> 6-methyl-3-hydroxy-octanoyl-ACP + NADP+  (cytosol)
   Genes: 469607.5.peg.1512 or 469607.5.peg.1132 or 469607.5.peg.501

40. 6-methyl-3-hydroxy-octanoyl-ACP hydro-lyase, EC 4.2.1.59
   6-methyl-3-hydroxy-octanoyl-ACP -> 6-methyl-trans-oct-2-enoyl-ACP + H2O  (cytosol)
   Genes: 469607.5.peg.1431

41. 6-methyl-trans-oct-2-enoyl-ACPNAD+ oxidoreductase (A-specific), EC 1.3.1.9
   6-methyl-trans-oct-2-enoyl-ACP + H+ + NADH -> 6-methyl-octanoyl-ACP + NAD+  (cytosol)

42. 6-methyl-octanoyl-ACPmalonyl-[acyl-carrier-protein] C-acyltransferase (decarboxylating), EC 2.3.1.41
   6-methyl-octanoyl-ACP + H+ + Malonyl-[acyl-carrier protein] -> 8-methyl-3-oxo-decanoyl-ACP + acyl carrier protein + CO2  (cytosol)
   Genes: 469607.5.peg.427 and 469607.5.peg.430

43. 8-methyl-3-oxo-decanoyl-ACPNADP+ oxidoreductase, EC 1.1.1.100
   8-methyl-3-oxo-decanoyl-ACP + H+ + NADPH <-> 8-methyl-3-hydroxy-decanoyl-ACP + NADP+  (cytosol)
   Genes: 469607.5.peg.1512 or 469607.5.peg.1132 or 469607.5.peg.501

44. 8-methyl-3-hydroxy-decanoyl-ACP hydro-lyase, EC 4.2.1.59
   8-methyl-3-hydroxy-decanoyl-ACP -> 8-methyl-trans-dec-2-enoyl-ACP + H2O  (cytosol)
   Genes: 469607.5.peg.1431

45. 8-methyl-trans-dec-2-enoyl-ACPNAD+ oxidoreductase (A-specific), EC 1.3.1.9
   8-methyl-trans-dec-2-enoyl-ACP + H+ + NADH -> 8-methyl-decanoyl-ACP + NAD+  (cytosol)

46. 8-methyl-decanoyl-ACPmalonyl-[acyl-carrier-protein] C-acyltransferase (decarboxylating), EC 2.3.1.41
   8-methyl-decanoyl-ACP + H+ + Malonyl-[acyl-carrier protein] -> 10-methyl-3-oxo-dodecanoyl-ACP + acyl carrier protein + CO2  (cytosol)
   Genes: 469607.5.peg.427 and 469607.5.peg.430

47. 10-methyl-3-oxo-dodecanoyl-ACPNADP+ oxidoreductase, EC 1.1.1.100
   10-methyl-3-oxo-dodecanoyl-ACP + H+ + NADPH <-> 10-methyl-3-hydroxy-dodecanoyl-ACP + NADP+  (cytosol)
   Genes: 469607.5.peg.1512 or 469607.5.peg.1132 or 469607.5.peg.501

48. 10-methyl-3-hydroxy-dodecanoyl-ACP hydro-lyase, EC 4.2.1.59
   10-methyl-3-hydroxy-dodecanoyl-ACP -> 10-methyl-trans-dodec-2-enoyl-ACP + H2O  (cytosol)
   Genes: 469607.5.peg.1431

49. 10-methyl-trans-dodec-2-enoyl-ACPNAD+ oxidoreductase (A-specific), EC 1.3.1.9
   10-methyl-trans-dodec-2-enoyl-ACP + H+ + NADH -> 10-methyl-dodecanoyl-ACP + NAD+  (cytosol)

50. 10-methyl-dodecanoyl-ACPmalonyl-[acyl-carrier-protein] C-acyltransferase (decarboxylating), EC 2.3.1.41
   10-methyl-dodecanoyl-ACP + H+ + Malonyl-[acyl-carrier protein] -> 12-methyl-3-oxo-tetra-decanoyl-ACP + acyl carrier protein + CO2  (cytosol)
   Genes: 469607.5.peg.427 and 469607.5.peg.430

51. 12-methyl-3-oxo-tetra-decanoyl-ACPNADP+ oxidoreductase, EC 1.1.1.100
   12-methyl-3-oxo-tetra-decanoyl-ACP + H+ + NADPH <-> 12-methyl-3-hydroxy-tetra-decanoyl-ACP + NADP+  (cytosol)
   Genes: 469607.5.peg.1512 or 469607.5.peg.1132 or 469607.5.peg.501

52. 12-methyl-3-hydroxy-tetra-decanoyl-ACP hydro-lyase, EC 4.2.1.59
   12-methyl-3-hydroxy-tetra-decanoyl-ACP -> 12-methyl-trans-tetra-dec-2-enoyl-ACP + H2O  (cytosol)
   Genes: 469607.5.peg.1431

53. 12-methyl-trans-tetra-dec-2-enoyl-ACPNAD+ oxidoreductase (A-specific), EC 1.3.1.9
   12-methyl-trans-tetra-dec-2-enoyl-ACP + H+ + NADH -> 12-methyl-tetra-decanoyl-ACP + NAD+  (cytosol)

54. 12-methyl-tetra-decanoyl-ACPmalonyl-[acyl-carrier-protein] C-acyltransferase (decarboxylating), EC 2.3.1.41
   12-methyl-tetra-decanoyl-ACP + H+ + Malonyl-[acyl-carrier protein] -> 14-methyl-3-oxo-hexa-decanoyl-ACP + acyl carrier protein + CO2  (cytosol)
   Genes: 469607.5.peg.427 and 469607.5.peg.430

55. 14-methyl-3-oxo-hexa-decanoyl-ACPNADP+ oxidoreductase, EC 1.1.1.100
   14-methyl-3-oxo-hexa-decanoyl-ACP + H+ + NADPH <-> 14-methyl-3-hydroxy-hexa-decanoyl-ACP + NADP+  (cytosol)
   Genes: 469607.5.peg.1512 or 469607.5.peg.1132 or 469607.5.peg.501

56. 14-methyl-3-hydroxy-hexa-decanoyl-ACP hydro-lyase, EC 4.2.1.59
   14-methyl-3-hydroxy-hexa-decanoyl-ACP -> 14-methyl-trans-hexa-dec-2-enoyl-ACP + H2O  (cytosol)
   Genes: 469607.5.peg.1431

57. 14-methyl-trans-hexa-dec-2-enoyl-ACPNAD+ oxidoreductase (A-specific), EC 1.3.1.9
   14-methyl-trans-hexa-dec-2-enoyl-ACP + H+ + NADH -> 14-methyl-hexa-decanoyl-ACP + NAD+  (cytosol)

58. 4-methyl-pentanoyl-ACPmalonyl-[acyl-carrier-protein] C-acyltransferase (decarboxylating), EC 2.3.1.41
   4-methyl-pentanoyl-ACP + H+ + Malonyl-[acyl-carrier protein] -> 6-methyl-3-oxo-heptanoyl-ACP + acyl carrier protein + CO2  (cytosol)
   Genes: 469607.5.peg.427 and 469607.5.peg.430

59. 6-methyl-3-oxo-heptanoyl-ACPNADP+ oxidoreductase, EC 1.1.1.100
   6-methyl-3-oxo-heptanoyl-ACP + H+ + NADPH <-> 6-methyl-3-hydroxy-heptanoyl-ACP + NADP+  (cytosol)
   Genes: 469607.5.peg.1512 or 469607.5.peg.1132 or 469607.5.peg.501

60. 6-methyl-3-hydroxy-heptanoyl-ACP hydro-lyase, EC 4.2.1.59
   6-methyl-3-hydroxy-heptanoyl-ACP -> 6-methyl-trans-hept-2-enoyl-ACP + H2O  (cytosol)
   Genes: 469607.5.peg.1431

61. 6-methyl-heptanoyl-ACPmalonyl-[acyl-carrier-protein] C-acyltransferase (decarboxylating), EC 2.3.1.41
   6-methyl-heptanoyl-ACP + H+ + Malonyl-[acyl-carrier protein] -> 8-methyl-3-oxo-nonanoyl-ACP + acyl carrier protein + CO2  (cytosol)
   Genes: 469607.5.peg.427 and 469607.5.peg.430

62. 8-methyl-3-oxo-nonanoyl-ACPNADP+ oxidoreductase, EC 1.1.1.100
   8-methyl-3-oxo-nonanoyl-ACP + H+ + NADPH <-> 8-methyl-3-hydroxy-nonanoyl-ACP + NADP+  (cytosol)
   Genes: 469607.5.peg.1512 or 469607.5.peg.1132 or 469607.5.peg.501

63. 8-methyl-3-hydroxy-nonanoyl-ACP hydro-lyase, EC 4.2.1.59
   8-methyl-3-hydroxy-nonanoyl-ACP -> 8-methyl-trans-non-2-enoyl-ACP + H2O  (cytosol)
   Genes: 469607.5.peg.1431

64. 8-methyl-nonanoyl-ACPmalonyl-[acyl-carrier-protein] C-acyltransferase (decarboxylating), EC 2.3.1.41
   8-methyl-nonanoyl-ACP + H+ + Malonyl-[acyl-carrier protein] -> 10-methyl-3-oxo-undecanoyl-ACP + acyl carrier protein + CO2  (cytosol)
   Genes: 469607.5.peg.427 and 469607.5.peg.430

65. 10-methyl-3-oxo-undecanoyl-ACPNADP+ oxidoreductase, EC 1.1.1.100
   10-methyl-3-oxo-undecanoyl-ACP + H+ + NADPH <-> 10-methyl-3-hydroxy-undecanoyl-ACP + NADP+  (cytosol)
   Genes: 469607.5.peg.1512 or 469607.5.peg.1132 or 469607.5.peg.501

66. 10-methyl-3-hydroxy-undecanoyl-ACP hydro-lyase, EC 4.2.1.59
   10-methyl-3-hydroxy-undecanoyl-ACP -> 10-methyl-trans-undec-2-enoyl-ACP + H2O  (cytosol)
   Genes: 469607.5.peg.1431

67. 3-hydroxyacyl-CoA ((R)-3-hydroxybutanoyl-CoA), EC 4.2.1.55
   (R)-3-hydroxybutanoyl-CoA(4-) <-> crotonoyl-CoA(4-) + H2O  (cytosol)
   Genes: 469607.5.peg.993

68. 3-hydroxyacyl-CoA dehydratase (3-hydroxybutanoyl-CoA), EC 4.2.1.17
   (S)-3-hydroxybutanoyl-CoA(4-) <-> crotonoyl-CoA(4-) + H2O  (cytosol)

69. fatty-acid--CoA ligase (tetradecanoate)
   ATP + CoA + tetradecanoate (n-C14:0) <-> AMP + Diphosphate + Tetradecanoyl-CoA (n-C14:0CoA)  (cytosol)
   Genes: 469607.5.peg.1178

70. C160 Fatty Acid Activation, EC 6.2.1.3
   ATP + CoA + Hexadecanoate (n-C16:0) -> AMP + Palmitoyl-CoA (n-C16:0CoA) + Diphosphate  (cytosol)
   Genes: 469607.5.peg.1178

71. Fatty-Acid- Coenzyme A Ligase (Hexadecenoate)
   ATP + CoA + Hexadecenoate (n-C16:1) <-> AMP + Hexadecenoyl-CoA (n-C16:1CoA) + Diphosphate  (cytosol)
   Genes: 469607.5.peg.1178

72. C180 Fatty Acid Activation, EC 6.2.1.3
   ATP + CoA + octadecanoate (n-C18:0) -> AMP + Diphosphate + Stearoyl-CoA (n-C18:0CoA)  (cytosol)
   Genes: 469607.5.peg.1178

73. C181 Fatty Acid Activation, EC 6.2.1.3
   ATP + CoA + octadecenoate (n-C18:1) -> AMP + Octadecenoyl-CoA (n-C18:1CoA) + Diphosphate  (cytosol)
   Genes: 469607.5.peg.1178

74. fatty-acid--CoA ligase (ANTEISO15), EC 6.2.1.3
   ATP + CoA + Fatty acid (Anteiso-C15:0) <-> fa4coa,Anteiso-C15:0 CoA Anteisopentadecanoyl-CoA + AMP + Diphosphate  (cytosol)
   Genes: 469607.5.peg.1178

75. fatty-acid--CoA ligase (ANTEISO17), EC 6.2.1.3
   ATP + CoA + Fatty acid (Anteiso-C17:0) <-> fa12coa,Anteiso-C17:0 CoA Anteisoheptadecanoyl-CoA + AMP + Diphosphate  (cytosol)
   Genes: 469607.5.peg.1178

76. fatty-acid--CoA ligase (ISO14), EC 6.2.1.3
   ATP + CoA + Fatty acid (Iso-C14:0) <-> AMP + fa1coa,Iso-C14:0 CoA Isotetradecanoyl-CoA + Diphosphate  (cytosol)
   Genes: 469607.5.peg.1178

77. fatty-acid--CoA ligase (ISO15), EC 6.2.1.3
   ATP + CoA + Fatty acid (Iso-C15:0) <-> AMP + fa3coa,Iso-C15:0 CoA Isopentadecanoyl-CoA + Diphosphate  (cytosol)
   Genes: 469607.5.peg.1178

78. fatty-acid--CoA ligase (ISO16), EC 6.2.1.3
   ATP + CoA + Fatty acid (iso-C16:0) <-> AMP + fa6coa,Iso-C16:0 CoA Isohexadecanoyl-CoA + Diphosphate  (cytosol)
   Genes: 469607.5.peg.1178

79. fatty-acid--CoA ligase (ISO17), EC 6.2.1.3
   ATP + CoA + Fatty acid (Iso-C17:0) <-> AMP + fa11coa, Iso-C17:0 CoA Isoheptadecanoyl-CoA + Diphosphate  (cytosol)
   Genes: 469607.5.peg.1178

80. 3-hydroxyacyl-CoA dehydrogenase (acetoacetyl-CoA), EC 1.1.1.35
   Acetoacetyl-CoA + H+ + NADH <-> (S)-3-hydroxybutanoyl-CoA(4-) + NAD+  (cytosol)
   Genes: 469607.5.peg.994

81. 3-hydroxyacyl-CoA dehydrogenase (3-oxohexanoyl-CoA), EC 1.1.1.35
   3-Oxohexanoyl-CoA + H+ + NADH <-> (S)-3-Hydroxyhexanoyl-CoA + NAD+  (cytosol)
   Genes: 469607.5.peg.994

82. 3-hydroxyacyl-CoA dehydrogenase (3-oxooctanoyl-CoA), EC 1.1.1.35
   3-Oxooctanoyl-CoA + H+ + NADH <-> (S)-3-Hydroxyoctanoyl-CoA + NAD+  (cytosol)
   Genes: 469607.5.peg.994

83. 3-hydroxyacyl-CoA dehydrogenase (3-oxodecanoyl-CoA), EC 1.1.1.35
   3-Oxodecanoyl-CoA + H+ + NADH <-> (S)-3-Hydroxydecanoyl-CoA + NAD+  (cytosol)
   Genes: 469607.5.peg.994

84. 3-hydroxyacyl-CoA dehydrogenase (3-oxododecanoyl-CoA), EC 1.1.1.35
   3-Oxododecanoyl-CoA + H+ + NADH <-> (S)-3-Hydroxydodecanoyl-CoA + NAD+  (cytosol)
   Genes: 469607.5.peg.994

85. 3-hydroxyacyl-CoA dehydrogenase (3-oxotetradecanoyl-CoA), EC 1.1.1.35
   3-Oxotetradecanoyl-CoA + H+ + NADH <-> (S)-3-Hydroxytetradecanoyl-CoA + NAD+  (cytosol)
   Genes: 469607.5.peg.994

86. 3-hydroxyacyl-CoA dehydrogenase (3-oxohexadecanoyl-CoA), EC 1.1.1.35
   3-oxopalmitoyl-CoA(4-) + H+ + NADH <-> (S)-3-Hydroxyhexadecanoyl-CoA + NAD+  (cytosol)
   Genes: 469607.5.peg.994

87. 3-hydroxyacyl-CoA dehydrogenase (2-Methylacetoacetyl-CoA), EC 1.1.1.35
   (2S,3S)-3-hydroxy-2-methylbutanoyl-CoA(4-) + NAD+ <-> 2-methylacetoacetyl-CoA(4-) + H+ + NADH  (cytosol)
   Genes: 469607.5.peg.994

88. 3-hydroxyadipyl-CoA dehydrogenase (NADH), EC 1.1.1.35
   (3S)-3-Hydroxyadipyl-CoA + NAD+ -> H+ + NADH + 3-Oxoadipyl-CoA  (cytosol)
   Genes: 469607.5.peg.994

89. beta-ketoacyl-ACP synthase, EC 2.3.1.41
   Acetyl-ACP + H+ + Malonyl-[acyl-carrier protein] -> acyl carrier protein + Acetoacetyl-ACP + CO2  (cytosol)
   Genes: 469607.5.peg.427 and 469607.5.peg.430

90. 3-oxoacyl-[acyl-carrier-protein] reductase (n-C4:0), EC 1.1.1.100
   Acetoacetyl-ACP + H+ + NADPH <-> (3R)-3-Hydroxyacyl-[acyl-carrier protein] + NADP+  (cytosol)
   Genes: 469607.5.peg.1512 or 469607.5.peg.1132 or 469607.5.peg.501

91. 3-hydroxyacyl-[acyl-carrier-protein] dehydratase (n-C4:0), EC 4.2.1.59
   (3R)-3-Hydroxyacyl-[acyl-carrier protein] -> But-2-enoyl-[acyl-carrier protein] + H2O  (cytosol)
   Genes: 469607.5.peg.1431

92. enoyl-[acyl-carrier-protein] reductase (NADH) (n-C4:0), EC 1.3.1.9
   But-2-enoyl-[acyl-carrier protein] + H+ + NADH -> Butyryl-ACP (n-C4:0ACP) + NAD+  (cytosol)

93. 3-oxoacyl-[acyl-carrier-protein] synthase (n-C6:0), EC 2.3.1.41
   Butyryl-ACP (n-C4:0ACP) + H+ + Malonyl-[acyl-carrier protein] -> 3-Oxohexanoyl-[acyl-carrier protein] + acyl carrier protein + CO2  (cytosol)
   Genes: 469607.5.peg.427 and 469607.5.peg.430

94. 3-oxoacyl-[acyl-carrier-protein] reductase (n-C6:0), EC 1.1.1.100
   3-Oxohexanoyl-[acyl-carrier protein] + H+ + NADPH <-> (R)-3-Hydroxyhexanoyl-[acyl-carrier protein] + NADP+  (cytosol)
   Genes: 469607.5.peg.1512 or 469607.5.peg.1132 or 469607.5.peg.501

95. 3-hydroxyacyl-[acyl-carrier-protein] dehydratase (n-C6:0), EC 4.2.1.59
   (R)-3-Hydroxyhexanoyl-[acyl-carrier protein] -> H2O + trans-Hex-2-enoyl-[acyl-carrier protein]  (cytosol)
   Genes: 469607.5.peg.1431

96. enoyl-[acyl-carrier-protein] reductase (NADH) (n-C6:0), EC 1.3.1.9
   H+ + NADH + trans-Hex-2-enoyl-[acyl-carrier protein] -> Hexanoyl-ACP (n-C6:0ACP) + NAD+  (cytosol)

97. 3-oxoacyl-[acyl-carrier-protein] synthase (n-C8:0), EC 2.3.1.41
   H+ + Hexanoyl-ACP (n-C6:0ACP) + Malonyl-[acyl-carrier protein] -> 3-Oxooctanoyl-[acyl-carrier protein] + acyl carrier protein + CO2  (cytosol)
   Genes: 469607.5.peg.427 and 469607.5.peg.430

98. 3-oxoacyl-[acyl-carrier-protein] reductase (n-C8:0), EC 1.1.1.100
   3-Oxooctanoyl-[acyl-carrier protein] + H+ + NADPH <-> (R)-3-Hydroxyoctanoyl-[acyl-carrier protein] + NADP+  (cytosol)
   Genes: 469607.5.peg.1512 or 469607.5.peg.1132 or 469607.5.peg.501

99. 3-hydroxyacyl-[acyl-carrier-protein] dehydratase (n-C8:0), EC 4.2.1.59
   (R)-3-Hydroxyoctanoyl-[acyl-carrier protein] -> H2O + trans-Oct-2-enoyl-[acyl-carrier protein]  (cytosol)
   Genes: 469607.5.peg.1431

100. enoyl-[acyl-carrier-protein] reductase (NADH) (n-C8:0), EC 1.3.1.9
   H+ + NADH + trans-Oct-2-enoyl-[acyl-carrier protein] -> NAD+ + Octanoyl-ACP (n-C8:0ACP)  (cytosol)

101. 3-oxoacyl-[acyl-carrier-protein] synthase (n-C10:0), EC 2.3.1.41
   H+ + Malonyl-[acyl-carrier protein] + Octanoyl-ACP (n-C8:0ACP) -> 3-Oxodecanoyl-[acyl-carrier protein] + acyl carrier protein + CO2  (cytosol)
   Genes: 469607.5.peg.427 and 469607.5.peg.430

102. 3-oxoacyl-[acyl-carrier-protein] reductase (n-C10:0), EC 1.1.1.100
   3-Oxodecanoyl-[acyl-carrier protein] + H+ + NADPH <-> (R)-3-Hydroxydecanoyl-[acyl-carrier protein] + NADP+  (cytosol)
   Genes: 469607.5.peg.1512 or 469607.5.peg.1132 or 469607.5.peg.501

103. 3-hydroxyacyl-[acyl-carrier-protein] dehydratase (n-C10:0), EC 4.2.1.59
   (R)-3-Hydroxydecanoyl-[acyl-carrier protein] -> H2O + trans-Dec-2-enoyl-[acyl-carrier protein]  (cytosol)
   Genes: 469607.5.peg.1431

104. enoyl-[acyl-carrier-protein] reductase (NADH) (n-C10:0), EC 1.3.1.9
   H+ + NADH + trans-Dec-2-enoyl-[acyl-carrier protein] -> Decanoyl-ACP (n-C10:0ACP) + NAD+  (cytosol)

105. 3-oxoacyl-[acyl-carrier-protein] synthase (n-C12:0), EC 2.3.1.41
   Decanoyl-ACP (n-C10:0ACP) + H+ + Malonyl-[acyl-carrier protein] -> 3-Oxododecanoyl-[acyl-carrier protein] + acyl carrier protein + CO2  (cytosol)
   Genes: 469607.5.peg.427 and 469607.5.peg.430

106. 3-oxoacyl-[acyl-carrier-protein] reductase (n-C12:0), EC 1.1.1.100
   3-Oxododecanoyl-[acyl-carrier protein] + H+ + NADPH <-> (R)-3-Hydroxydodecanoyl-[acyl-carrier protein] + NADP+  (cytosol)
   Genes: 469607.5.peg.1512 or 469607.5.peg.1132 or 469607.5.peg.501

107. 3-hydroxyacyl-[acyl-carrier-protein] dehydratase (n-C12:0), EC 4.2.1.59
   (R)-3-Hydroxydodecanoyl-[acyl-carrier protein] -> H2O + trans-Dodec-2-enoyl-[acyl-carrier protein]  (cytosol)
   Genes: 469607.5.peg.1431

108. enoyl-[acyl-carrier-protein] reductase (NADH) (n-C12:0), EC 1.3.1.9
   H+ + NADH + trans-Dodec-2-enoyl-[acyl-carrier protein] -> Dodecanoyl-ACP (n-C12:0ACP) + NAD+  (cytosol)

109. 3-oxoacyl-[acyl-carrier-protein] synthase (n-C14:0), EC 2.3.1.41
   Dodecanoyl-ACP (n-C12:0ACP) + H+ + Malonyl-[acyl-carrier protein] -> 3-Oxotetradecanoyl-[acyl-carrier protein] + acyl carrier protein + CO2  (cytosol)
   Genes: 469607.5.peg.427 and 469607.5.peg.430

110. 3-oxoacyl-[acyl-carrier-protein] reductase (n-C14:0), EC 1.1.1.100
   3-Oxotetradecanoyl-[acyl-carrier protein] + H+ + NADPH <-> (R)-3-Hydroxytetradecanoyl-[acyl-carrier protein] + NADP+  (cytosol)
   Genes: 469607.5.peg.1512 or 469607.5.peg.1132 or 469607.5.peg.501

111. 3-hydroxyacyl-[acyl-carrier-protein] dehydratase (n-C14:0), EC 4.2.1.59
   (R)-3-Hydroxytetradecanoyl-[acyl-carrier protein] -> H2O + trans-Tetradec-2-enoyl-[acyl-carrier protein]  (cytosol)
   Genes: 469607.5.peg.1431

112. enoyl-[acyl-carrier-protein] reductase (NADH) (n-C14:0), EC 1.3.1.9
   H+ + NADH + trans-Tetradec-2-enoyl-[acyl-carrier protein] -> Myristoyl-ACP (n-C14:0ACP) + NAD+  (cytosol)

113. 3-oxoacyl-[acyl-carrier-protein] synthase (n-C16:0), EC 2.3.1.41
   H+ + Malonyl-[acyl-carrier protein] + Myristoyl-ACP (n-C14:0ACP) -> 3-Oxohexadecanoyl-[acyl-carrier protein] + acyl carrier protein + CO2  (cytosol)
   Genes: 469607.5.peg.427 and 469607.5.peg.430

114. 3-oxoacyl-[acyl-carrier-protein] reductase (n-C16:0), EC 1.1.1.100
   3-Oxohexadecanoyl-[acyl-carrier protein] + H+ + NADPH <-> R-3-hydroxypalmitoyl-[acyl-carrier protein] + NADP+  (cytosol)
   Genes: 469607.5.peg.1512 or 469607.5.peg.1132 or 469607.5.peg.501

115. 3-hydroxyacyl-[acyl-carrier-protein] dehydratase (n-C16:0), EC 4.2.1.59
   R-3-hydroxypalmitoyl-[acyl-carrier protein] -> H2O + trans-Hexadec-2-enoyl-[acyl-carrier protein]  (cytosol)
   Genes: 469607.5.peg.1431

116. enoyl-[acyl-carrier-protein] reductase (NADH) (n-C16:0), EC 1.3.1.9
   H+ + NADH + trans-Hexadec-2-enoyl-[acyl-carrier protein] -> NAD+ + Palmitoyl-ACP (n-C16:0ACP)  (cytosol)

117. 3-oxoacyl-[acyl-carrier-protein] synthase (n-C18:0), EC 2.3.1.41
   H+ + Malonyl-[acyl-carrier protein] + Palmitoyl-ACP (n-C16:0ACP) -> 3-Oxooctadecanoyl-[acyl-carrier protein] + acyl carrier protein + CO2  (cytosol)
   Genes: 469607.5.peg.427 and 469607.5.peg.430

118. 3-oxoacyl-[acyl-carrier-protein] reductase (n-C18:0), EC 1.1.1.100
   3-Oxooctadecanoyl-[acyl-carrier protein] + H+ + NADPH <-> (R)-3-Hydroxyoctadecanoyl-[acyl-carrier protein] + NADP+  (cytosol)
   Genes: 469607.5.peg.1512 or 469607.5.peg.1132 or 469607.5.peg.501

119. 3-hydroxyacyl-[acyl-carrier-protein] dehydratase (n-C18:0), EC 4.2.1.59
   (R)-3-Hydroxyoctadecanoyl-[acyl-carrier protein] -> H2O + trans-octadec-2-enoyl-[acyl-carrier protein]  (cytosol)
   Genes: 469607.5.peg.1431

120. enoyl-[acyl-carrier-protein] reductase (NADH) (n-C18:0), EC 1.3.1.9
   H+ + NADH + trans-octadec-2-enoyl-[acyl-carrier protein] -> NAD+ + Octadecanoyl-ACP (n-C18:0ACP)  (cytosol)

Genes: 469607.5.peg.1431, 469607.5.peg.1512, 469607.5.peg.1132, 469607.5.peg.501, 469607.5.peg.427, 469607.5.peg.430, 469607.5.peg.993, 469607.5.peg.1178, 469607.5.peg.994

Subsystem: Fatty acid synthesis